blankName (saracardoso/Metabolic_Models): Chondroitin sulfate degradation
Organism: Homo sapiens
44 reactions and 17 genes.

- chondroitin sulfate A (GalNAc4S-GlcA) proteoglycan + H2O => [protein]-L-serine + chondroitin sulfate A (GalNAc4S-GlcA), free chain in the lysosome. MAR07501, no gene assigned.
- chondroitin sulfate A (GalNAc4S-GlcA), free chain + H2O => chondroitin sulfate A (GalNAc4S-GlcA), degradation product 1 + H+ + sulfate in the lysosome. MAR07502 (EC 3.1.6.12), encoded by ARSB.
- chondroitin sulfate A (GalNAc4S-GlcA), degradation product 1 + H2O => chondroitin sulfate A (GalNAc4S-GlcA), degradation product 2 + N-acetylgalactosamine in the lysosome. MAR07504 (EC 3.2.1.52), encoded by HEXB or HEXD or HEXA.
- chondroitin sulfate A (GalNAc4S-GlcA), degradation product 2 + H2O => chondroitin sulfate A (GalNAc4S-GlcA), degradation product 3 + glucuronate in the lysosome. MAR07505 (EC 3.2.1.31), encoded by KL or GUSB.
- chondroitin sulfate A (GalNAc4S-GlcA), degradation product 3 + H2O => chondroitin sulfate A (GalNAc4S-GlcA), degradation product 4 + H+ + sulfate in the lysosome. MAR07506 (EC 3.1.6.12), encoded by ARSB.
- chondroitin sulfate A (GalNAc4S-GlcA), degradation product 4 + H2O => chondroitin sulfate A (GalNAc4S-GlcA), degradation product 5 + N-acetylgalactosamine in the lysosome. MAR07507 (EC 3.2.1.35, 3.2.1.52), encoded by HEXB or HYAL2 or HYAL4 or SPAM1 or HYAL1 or HEXD or HYAL3 or HEXA.
- chondroitin sulfate A (GalNAc4S-GlcA), degradation product 5 + 4 H2O => D-xylose + 2 galactose + glucuronate + H+ + sulfate in the lysosome. MAR07508, no gene assigned.
- chondroitin sulfate A (GalNAc4S-GlcA), free chain + 2 H2O => chondroitin sulfate A (GalNAc4S-GlcA), degradation product 2 + H+ + N-acetylgalactosamine + sulfate in the lysosome. MAR07503 (EC 3.2.1.35, 3.2.1.52), encoded by HEXB or HYAL2 or HYAL4 or SPAM1 or HYAL1 or HEXD or HYAL3 or HEXA. Closed in the default model.
- chondroitin sulfate B - dermatan sulfate (IdoA2S-GalNAc4S) proteoglycan + H2O => [protein]-L-serine + chondroitin sulfate B - dermatan sulfate (IdoA2S-GalNAc4S), free chain in the lysosome. MAR07513, no gene assigned.
- chondroitin sulfate B - dermatan sulfate (IdoA2S-GalNAc4S), free chain + H2O => chondroitin sulfate B - dermatan sulfate (IdoA2S-GalNAc4S), degradation product 1 + H+ + sulfate in the lysosome. MAR07514 (EC 3.1.6.12), encoded by ARSB.
- chondroitin sulfate B - dermatan sulfate (IdoA2S-GalNAc4S), degradation product 1 + H2O => chondroitin sulfate B - dermatan sulfate (IdoA2S-GalNAc4S), degradation product 2 + N-acetylgalactosamine in the lysosome. MAR07516 (EC 3.2.1.52), encoded by HEXB or HEXD or HEXA.
- chondroitin sulfate B - dermatan sulfate (IdoA2S-GalNAc4S), degradation product 2 + H2O => chondroitin sulfate B - dermatan sulfate (IdoA2S-GalNAc4S), degradation product 3 + H+ + sulfate in the lysosome. MAR07517 (EC 3.1.6.13), encoded by IDS.
- chondroitin sulfate B - dermatan sulfate (IdoA2S-GalNAc4S), degradation product 3 + H2O => chondroitin sulfate A (GalNAc4S-GlcA), degradation product 3 + L-iduronic acid in the lysosome. MAR07518 (EC 3.2.1.76), encoded by IDUA.
- chondroitin sulfate B - dermatan sulfate (IdoA2S-GalNAc4S), free chain + 2 H2O => chondroitin sulfate B - dermatan sulfate (IdoA2S-GalNAc4S), degradation product 2 + H+ + N-acetylgalactosamine + sulfate in the lysosome. MAR07515 (EC 3.2.1.35, 3.2.1.52), encoded by HEXB or HYAL2 or HYAL4 or SPAM1 or HYAL1 or HEXD or HYAL3 or HEXA. Closed in the default model.
- chondroitin sulfate C (GalNAc6S-GlcA) proteoglycan + H2O => [protein]-L-serine + chondroitin sulfate C (GalNAc6S-GlcA), free chain in the lysosome. MAR07525, no gene assigned.
- chondroitin sulfate C (GalNAc6S-GlcA), free chain + H2O => chondroitin sulfate C (GalNAc6S-GlcA), degradation product 1 + H+ + sulfate in the lysosome. MAR07526 (EC 3.1.6.4, 3.2.1.18, 3.2.1.23, 3.4.16.5), encoded by CTSA and GALNS and GLB1 and NEU1.
- chondroitin sulfate C (GalNAc6S-GlcA), degradation product 1 + H2O => chondroitin sulfate C (GalNAc6S-GlcA), degradation product 2 + N-acetylgalactosamine in the lysosome. MAR07528 (EC 3.2.1.52), encoded by HEXB or HEXD or HEXA.
- chondroitin sulfate C (GalNAc6S-GlcA), degradation product 2 + H2O => chondroitin sulfate C (GalNAc6S-GlcA), degradation product 3 + glucuronate in the lysosome. MAR07529 (EC 3.2.1.31), encoded by KL or GUSB.
- chondroitin sulfate C (GalNAc6S-GlcA), degradation product 3 + H2O => chondroitin sulfate C (GalNAc6S-GlcA), degradation product 4 + H+ + sulfate in the lysosome. MAR07530 (EC 3.1.6.4, 3.2.1.18, 3.2.1.23, 3.4.16.5), encoded by CTSA and GALNS and GLB1 and NEU1.
- chondroitin sulfate C (GalNAc6S-GlcA), degradation product 4 + H2O => chondroitin sulfate C (GalNAc6S-GlcA), degradation product 5 + N-acetylgalactosamine in the lysosome. MAR07532 (EC 3.2.1.52), encoded by HEXB or HEXD or HEXA.
- chondroitin sulfate C (GalNAc6S-GlcA), degradation product 5 + 4 H2O => D-xylose + 2 galactose + glucuronate + H+ + sulfate in the lysosome. MAR07533, no gene assigned.
- chondroitin sulfate C (GalNAc6S-GlcA), degradation product 3 + 2 H2O => chondroitin sulfate C (GalNAc6S-GlcA), degradation product 5 + H+ + N-acetylgalactosamine + sulfate in the lysosome. MAR07531 (EC 3.2.1.52), encoded by HEXB or HEXD or HEXA.
- chondroitin sulfate C (GalNAc6S-GlcA), free chain + 2 H2O => chondroitin sulfate C (GalNAc6S-GlcA), degradation product 2 + H+ + N-acetylgalactosamine + sulfate in the lysosome. MAR07527 (EC 3.2.1.52), encoded by HEXB or HEXD or HEXA.
- chondroitin sulfate D (GlcNAc6S-GlcA2S) proteoglycan + H2O => [protein]-L-serine + chondroitin sulfate D (GlcNAc6S-GlcA2S), free chain in the lysosome. MAR07541, no gene assigned.
- chondroitin sulfate D (GlcNAc6S-GlcA2S), free chain + H2O => chondroitin sulfate D (GlcNAc6S-GlcA2S), degradation product 1 + H+ + sulfate in the lysosome. MAR07542 (EC 3.1.6.4, 3.2.1.18, 3.2.1.23, 3.4.16.5), encoded by CTSA and GALNS and GLB1 and NEU1.
- chondroitin sulfate D (GlcNAc6S-GlcA2S), degradation product 1 + H2O => chondroitin sulfate D (GlcNAc6S-GlcA2S), degradation product 2 + N-acetylgalactosamine in the lysosome. MAR07544 (EC 3.2.1.52), encoded by HEXB or HEXD or HEXA.
- chondroitin sulfate D (GlcNAc6S-GlcA2S), degradation product 2 + H2O => chondroitin sulfate D (GlcNAc6S-GlcA2S), degradation product 3 + H+ + sulfate in the lysosome. MAR07545, no gene assigned.
- chondroitin sulfate D (GlcNAc6S-GlcA2S), degradation product 3 + H2O => chondroitin sulfate D (GlcNAc6S-GlcA2S), degradation product 4 + glucuronate in the lysosome. MAR07546 (EC 3.2.1.31), encoded by KL or GUSB.
- chondroitin sulfate D (GlcNAc6S-GlcA2S), degradation product 4 + H2O => chondroitin sulfate D (GlcNAc6S-GlcA2S), degradation product 5 + H+ + sulfate in the lysosome. MAR07547 (EC 3.1.6.4, 3.2.1.18, 3.2.1.23, 3.4.16.5), encoded by CTSA and GALNS and GLB1 and NEU1.
- chondroitin sulfate D (GlcNAc6S-GlcA2S), degradation product 5 + H2O => chondroitin sulfate D (GlcNAc6S-GlcA2S), degradation product 6 + N-acetylgalactosamine in the lysosome. MAR07549 (EC 3.2.1.52), encoded by HEXB or HEXD or HEXA.
- chondroitin sulfate D (GlcNAc6S-GlcA2S), degradation product 6 + H2O => chondroitin sulfate C (GalNAc6S-GlcA), degradation product 5 + H+ + sulfate in the lysosome. MAR07550, no gene assigned.
- chondroitin sulfate D (GlcNAc6S-GlcA2S), degradation product 4 + 2 H2O => chondroitin sulfate D (GlcNAc6S-GlcA2S), degradation product 6 + H+ + N-acetylgalactosamine + sulfate in the lysosome. MAR07548 (EC 3.2.1.52), encoded by HEXB or HEXD or HEXA.
- chondroitin sulfate D (GlcNAc6S-GlcA2S), free chain + 2 H2O => chondroitin sulfate D (GlcNAc6S-GlcA2S), degradation product 2 + H+ + N-acetylgalactosamine + sulfate in the lysosome. MAR07543 (EC 3.2.1.52), encoded by HEXB or HEXD or HEXA.
- chondroitin sulfate E (GalNAc4,6diS-GlcA) proteoglycan + H2O => [protein]-L-serine + chondroitin sulfate E (GalNAc4,6diS-GlcA), free chain in the lysosome. MAR07557, no gene assigned.
- chondroitin sulfate E (GalNAc4,6diS-GlcA), free chain + H2O => chondroitin sulfate E (GalNAc4,6diS-GlcA), degradation product 1 + H+ + sulfate in the lysosome. MAR07558 (EC 3.1.6.12), encoded by ARSB.
- chondroitin sulfate E (GalNAc4,6diS-GlcA), degradation product 1 + H2O => chondroitin sulfate E (GalNAc4,6diS-GlcA), degradation product 2 + H+ + sulfate in the lysosome. MAR07560 (EC 3.1.6.4, 3.2.1.18, 3.2.1.23, 3.4.16.5), encoded by CTSA and GALNS and GLB1 and NEU1.
- chondroitin sulfate E (GalNAc4,6diS-GlcA), degradation product 2 + H2O => chondroitin sulfate E (GalNAc4,6diS-GlcA), degradation product 3 + N-acetylgalactosamine in the lysosome. MAR07561 (EC 3.2.1.52), encoded by HEXB or HEXD or HEXA.
- chondroitin sulfate E (GalNAc4,6diS-GlcA), degradation product 3 + H2O => chondroitin sulfate E (GalNAc4,6diS-GlcA), degradation product 4 + glucuronate in the lysosome. MAR07562 (EC 3.2.1.31), encoded by KL or GUSB.
- chondroitin sulfate E (GalNAc4,6diS-GlcA), degradation product 4 + 3 H2O => chondroitin sulfate E (GalNAc4,6diS-GlcA), degradation product 7 + 2 H+ + N-acetylgalactosamine + 2 sulfate in the lysosome. MAR07563 (EC 3.2.1.52), encoded by HEXB or HEXD or HEXA.
- chondroitin sulfate E (GalNAc4,6diS-GlcA), degradation product 7 + 5 H2O => D-xylose + 2 galactose + glucuronate + 2 H+ + 2 sulfate in the lysosome. MAR07567, no gene assigned.
- chondroitin sulfate E (GalNAc4,6diS-GlcA), degradation product 4 + H2O => chondroitin sulfate E (GalNAc4,6diS-GlcA), degradation product 5 + H+ + sulfate in the lysosome. MAR07564 (EC 3.1.6.12), encoded by ARSB.
- chondroitin sulfate E (GalNAc4,6diS-GlcA), degradation product 5 + H2O => chondroitin sulfate E (GalNAc4,6diS-GlcA), degradation product 6 + H+ + sulfate in the lysosome. MAR07565 (EC 3.4.16.5, 3.2.1.35, 3.1.6.4, 3.2.1.23), encoded by CTSA or HYAL2 or HYAL4 or SPAM1 or HYAL1 or GALNS or GLB1 or HYAL3.
- chondroitin sulfate E (GalNAc4,6diS-GlcA), degradation product 6 + H2O => chondroitin sulfate E (GalNAc4,6diS-GlcA), degradation product 7 + N-acetylgalactosamine in the lysosome. MAR07566 (EC 3.2.1.52), encoded by HEXB or HEXD or HEXA.
- chondroitin sulfate E (GalNAc4,6diS-GlcA), free chain + 3 H2O => chondroitin sulfate E (GalNAc4,6diS-GlcA), degradation product 3 + 2 H+ + N-acetylgalactosamine + 2 sulfate in the lysosome. MAR07559 (EC 3.2.1.35, 3.2.1.52), encoded by HEXB or HYAL2 or HYAL4 or SPAM1 or HYAL1 or HEXD or HYAL3 or HEXA. Closed in the default model.